Purine metabolism in Lactobacillus gasseri
Subsystem of Lactobacillus gasseri strain 505 (Tjmoutinho/Lactobacillus), a genome-scale metabolic model of Lactobacillus gasseri. It holds 36 reactions and 29 genes.
The model file names no subsystems; reactions are grouped by the subsystem or pathway that their identifiers have in BiGG, VMH, KEGG or MetaCyc, so a group may be only a fragment of its pathway.

1. ATP phosphohydrolase (protein-secreting), EC 3.6.1.15, 3.6.1.3, 3.6.1.5
   H2O + ATP -> ADP + Phosphate + H+  (cytosol)
   Genes: 1596__SBML_DOT&SBML_DOT__peg_._2179

2. guanosine-3',5'-bis(diphosphate) 3'-diphosphohydrolase, EC 3.1.7.2
   H2O + Guanosine 3',5'-bis(diphosphate) -> PPi + GDP  (cytosol)
   Genes: 1596__SBML_DOT&SBML_DOT__peg_._1544

3. ATP:AMP phosphotransferase, EC 2.7.4.3
   ATP + AMP + H+ <-> 2 ADP  (cytosol)
   Genes: 1596__SBML_DOT&SBML_DOT__peg_._1785

4. 2'-Deoxyguanosine 5'-triphosphate:oxydized-thioredoxin 2'-oxidoreductase, EC 1.17.4.2
   GTP + trdrd -> H2O + dGTP + trdox  (cytosol)
   Genes: 1596__SBML_DOT&SBML_DOT__peg_._1426

5. ATP:deoxyguanosine 5'-phosphotransferase, EC 2.7.1.113
   ATP + Deoxyguanosine <-> ADP + H+ + dGMP  (cytosol)
   Genes: ((1596__SBML_DOT&SBML_DOT__peg_._1087 or 1596__SBML_DOT&SBML_DOT__peg_._1088) and (1596__SBML_DOT&SBML_DOT__peg_._1087 or 1596__SBML_DOT&SBML_DOT__peg_._1088)) or (1596__SBML_DOT&SBML_DOT__peg_._1087 or 1596__SBML_DOT&SBML_DOT__peg_._1088)

6. ATP:(d)GMP phosphotransferase, EC 2.7.4.12, 2.7.4.8
   ATP + H+ + dGMP <-> ADP + dGDP  (cytosol)
   Genes: 1596__SBML_DOT&SBML_DOT__peg_._145 or 1596__SBML_DOT&SBML_DOT__peg_._145

7. Adenosine ribohydrolase, EC 3.2.2.1, 3.2.2.7, 3.2.2.8
   H2O + Adenosine <-> D-Ribose + Adenine  (cytosol)
   Genes: 1596__SBML_DOT&SBML_DOT__peg_._957

8. Xanthosine ribohydrolase, EC 3.2.2.1, 3.2.2.8
   H2O + Xanthosine <-> D-Ribose + XAN  (cytosol)
   Genes: 1596__SBML_DOT&SBML_DOT__peg_._957

9. Inosine ribohydrolase, EC 3.2.2.1, 3.2.2.2, 3.2.2.8
   H2O + Inosine <-> D-Ribose + HYXN  (cytosol)
   Genes: 1596__SBML_DOT&SBML_DOT__peg_._957

10. Guanosine ribohydrolase, EC 3.2.2.1, 3.2.2.8
   H2O + Guanosine <-> D-Ribose + Guanine  (cytosol)
   Genes: 1596__SBML_DOT&SBML_DOT__peg_._957

11. GMP:diphosphate 5-phospho-alpha-D-ribosyltransferase, EC 2.4.2.22, 2.4.2.7, 2.4.2.8
   PRPP + Guanine -> PPi + H+ + GMP  (cytosol)
   Genes: 1596__SBML_DOT&SBML_DOT__peg_._1311 or 1596__SBML_DOT&SBML_DOT__peg_._481

12. inosine-5'-phosphate:NADP+ oxidoreductase (aminating), EC 1.6.6.8, 1.7.1.7
   NADPH + 2 H+ + GMP -> NADP + NH3 + IMP  (cytosol)
   Genes: 1596__SBML_DOT&SBML_DOT__peg_._2109

13. IMP:L-aspartate ligase (GDP-forming), EC 6.3.4.4
   GTP + L-Aspartate + IMP -> Phosphate + GDP + 2 H+ + Adenylosuccinate  (cytosol)
   Genes: 1596__SBML_DOT&SBML_DOT__peg_._2110

14. N6-(1,2-dicarboxyethyl)AMP AMP-lyase (fumarate-forming), EC 4.3.2.2
   Adenylosuccinate <-> AMP + Fumarate  (cytosol)
   Genes: 1596__SBML_DOT&SBML_DOT__peg_._2111 or 1596__SBML_DOT&SBML_DOT__peg_._2111

15. 1-(5'-Phosphoribosyl)-5-amino-4-(N-succinocarboxamide)-imidazole AMP-lyase, EC 4.3.2.2
   SAICAR <-> H+ + Fumarate + AICAR  (cytosol)
   Genes: 1596__SBML_DOT&SBML_DOT__peg_._2111 or 1596__SBML_DOT&SBML_DOT__peg_._2111

16. IMP:NAD+ oxidoreductase, EC 1.1.1.205
   H2O + NAD + IMP <-> NADH + H+ + XMP  (cytosol)
   Genes: 1596__SBML_DOT&SBML_DOT__peg_._618

17. ATP:GMP phosphotransferase, EC 2.7.4.8
   ATP + H+ + GMP <-> ADP + GDP  (cytosol)
   Genes: 1596__SBML_DOT&SBML_DOT__peg_._145 or 1596__SBML_DOT&SBML_DOT__peg_._145

18. Guanine aminohydrolase, EC 3.5.4.3
   H2O + H+ + Guanine <-> NH3 + XAN  (cytosol)
   Genes: 1596__SBML_DOT&SBML_DOT__peg_._1115

19. XMP:pyrophosphate phosphoribosyltransferase, EC 2.4.2.22, 2.4.2.8
   PRPP + XAN -> PPi + H+ + XMP  (cytosol)
   Genes: (1596__SBML_DOT&SBML_DOT__peg_._1311 or 1596__SBML_DOT&SBML_DOT__peg_._481) or 1596__SBML_DOT&SBML_DOT__peg_._1176

20. IMP:diphosphate phospho-D-ribosyltransferase, EC 2.4.2.8
   PRPP + HYXN -> PPi + H+ + IMP  (cytosol)
   Genes: 1596__SBML_DOT&SBML_DOT__peg_._1311 or 1596__SBML_DOT&SBML_DOT__peg_._481

21. Adenine aminohydrolase, EC 3.5.4.2
   H2O + H+ + Adenine -> NH3 + HYXN  (cytosol)
   Genes: 1596__SBML_DOT&SBML_DOT__peg_._1647

22. AMP:diphosphate phospho-D-ribosyltransferase, EC 2.4.2.7, 2.4.2.8
   PRPP + Adenine -> PPi + AMP + H+  (cytosol)
   Genes: 1596__SBML_DOT&SBML_DOT__peg_._226

23. ADPribose ribophosphohydrolase, EC 3.6.1.-, 3.6.1.13, 3.6.1.21
   H2O + ADPribose -> AMP + 2 H+ + ribose-5-phosphate  (cytosol)
   Genes: 1596__SBML_DOT&SBML_DOT__peg_._440 or 1596__SBML_DOT&SBML_DOT__peg_._786

24. ATP:deoxyadenosine 5'-phosphotransferase, EC 2.7.1.76
   ATP + Deoxyadenosine <-> ADP + H+ + dAMP  (cytosol)
   Genes: (1596__SBML_DOT&SBML_DOT__peg_._1087 or 1596__SBML_DOT&SBML_DOT__peg_._1088) and (1596__SBML_DOT&SBML_DOT__peg_._1087 or 1596__SBML_DOT&SBML_DOT__peg_._1088)

25. ATP:dAMP phosphotransferase, EC 2.7.4.11, 2.7.4.3
   ATP + H+ + dAMP <-> ADP + dADP  (cytosol)
   Genes: 1596__SBML_DOT&SBML_DOT__peg_._1785

26. 2'-Deoxyadenosine 5'-diphosphate:oxidized-thioredoxin 2'-oxidoreductase, EC 1.17.4.1
   ADP + trdrd -> H2O + dADP + trdox  (cytosol)
   Genes: (1596__SBML_DOT&SBML_DOT__peg_._1485 or 1596__SBML_DOT&SBML_DOT__peg_._2052) and 1596__SBML_DOT&SBML_DOT__peg_._2051 and 1596__SBML_DOT&SBML_DOT__peg_._2053

27. ATP:GTP 3'-diphosphotransferase, EC 2.7.6.5
   ATP + GTP <-> AMP + 2 H+ + Guanosine 5'-triphosphate,3'-diphosphate  (cytosol)
   Genes: 1596__SBML_DOT&SBML_DOT__peg_._1544 or (1596__SBML_DOT&SBML_DOT__peg_._1268 or 1596__SBML_DOT&SBML_DOT__peg_._370)

28. 2',3'-Cyclic AMP 3'-nucleotidohydrolase, EC 3.1.4.16
   H2O + 2',3'-Cyclic AMP -> H+ + 3'-AMP  (cytosol)
   Genes: 1596__SBML_DOT&SBML_DOT__peg_._965

29. 2',3'-Cyclic GMP 3'-nucleotidohydrolase, EC 3.1.4.16
   H2O + 2',3'-Cyclic GMP -> H+ + Gp  (cytosol)
   Genes: 1596__SBML_DOT&SBML_DOT__peg_._965

30. ATP:adenosine 5'-phosphotransferase, EC 2.7.1.20, 2.7.1.74
   ATP + Adenosine <-> ADP + AMP + H+  (cytosol)
   Genes: 1596__SBML_DOT&SBML_DOT__peg_._1127

31. 2'-Deoxyguanosine 5'-diphosphate:oxidized-thioredoxin 2'-oxidoreductase, EC 1.17.4.1
   GDP + trdrd -> H2O + dGDP + trdox  (cytosol)
   Genes: (1596__SBML_DOT&SBML_DOT__peg_._1485 or 1596__SBML_DOT&SBML_DOT__peg_._2052) and 1596__SBML_DOT&SBML_DOT__peg_._2051 and 1596__SBML_DOT&SBML_DOT__peg_._2053

32. 5-Hydroxyisourate amidohydrolase, EC 3.5.2.17
   H2O + 5-Hydroxyisourate -> H+ + 5-Hydroxy-2-oxo-4-ureido-2,5-dihydro-1H-imidazole-5-carboxylate  (cytosol)
   Genes: 1596__SBML_DOT&SBML_DOT__peg_._246

33. rxn04457
   5-Hydroxy-2-oxo-4-ureido-2,5-dihydro-1H-imidazole-5-carboxylate -> CO2 + (R)-Allantoin  (cytosol)

34. Deoxyadenosine aminohydrolase, EC 3.5.4.4
   H2O + H+ + Deoxyadenosine -> NH3 + Deoxyinosine  (cytosol)
   Genes: 1596__SBML_DOT&SBML_DOT__peg_._1115

35. Adenosine aminohydrolase, EC 3.5.4.4
   H2O + H+ + Adenosine -> NH3 + Inosine  (cytosol)
   Genes: 1596__SBML_DOT&SBML_DOT__peg_._1115

36. 2'-Deoxyadenosine 5'-triphosphate:oxydized-thioredoxin 2'-oxidoreductase, EC 1.17.4.2
   ATP + trdrd -> H2O + dATP + trdox  (cytosol)
   Genes: 1596__SBML_DOT&SBML_DOT__peg_._1426

Genes: 1596__SBML_DOT&SBML_DOT__peg_._1311, 1596__SBML_DOT&SBML_DOT__peg_._481, 1596__SBML_DOT&SBML_DOT__peg_._2179, 1596__SBML_DOT&SBML_DOT__peg_._2111, 1596__SBML_DOT&SBML_DOT__peg_._1544, 1596__SBML_DOT&SBML_DOT__peg_._2109, 1596__SBML_DOT&SBML_DOT__peg_._1785, 1596__SBML_DOT&SBML_DOT__peg_._1647, 1596__SBML_DOT&SBML_DOT__peg_._1426, 1596__SBML_DOT&SBML_DOT__peg_._1087, 1596__SBML_DOT&SBML_DOT__peg_._1088, 1596__SBML_DOT&SBML_DOT__peg_._957, 1596__SBML_DOT&SBML_DOT__peg_._226, 1596__SBML_DOT&SBML_DOT__peg_._2110, 1596__SBML_DOT&SBML_DOT__peg_._145, 1596__SBML_DOT&SBML_DOT__peg_._1176, 1596__SBML_DOT&SBML_DOT__peg_._440, 1596__SBML_DOT&SBML_DOT__peg_._786, 1596__SBML_DOT&SBML_DOT__peg_._1485, 1596__SBML_DOT&SBML_DOT__peg_._2052, 1596__SBML_DOT&SBML_DOT__peg_._2051, 1596__SBML_DOT&SBML_DOT__peg_._2053, 1596__SBML_DOT&SBML_DOT__peg_._1268, 1596__SBML_DOT&SBML_DOT__peg_._370, 1596__SBML_DOT&SBML_DOT__peg_._965, 1596__SBML_DOT&SBML_DOT__peg_._618, 1596__SBML_DOT&SBML_DOT__peg_._1127, 1596__SBML_DOT&SBML_DOT__peg_._246, 1596__SBML_DOT&SBML_DOT__peg_._1115